Benzoate degradation in Methylocella silvestris (strain BL2 / DSM 15510 / NCIMB 13906)
Subsystem of Path2Models BMID000000141260, a genome-scale metabolic model of Methylocella silvestris (strain BL2 / DSM 15510 / NCIMB 13906). It holds 15 reactions and 33 genes.
The model assigns no subsystems; reactions are grouped by the KEGG pathway of their KEGG reaction, so a group may be only a fragment of its pathway. Arrows are two-way because the pipeline did not curate directions.

- H2O + crotonoyl-CoA(4-) <=> (S)-3-hydroxybutanoyl-CoA(4-) in the intracellular. (S)-3-Hydroxybutanoyl-CoA hydro-lyase (EC 4.2.1.-, 4.2.1.116, 4.2.1.17, 4.2.1.55), encoded by Msil_0903 or Msil_1395 or MetaCyc_GCND_924_MONOMER. KEGG R03026.
- H(+) + acetoacetyl-CoA(4-) + NADPH <=> (S)-3-hydroxybutanoyl-CoA(4-) + NADP(+) in the intracellular. (S)-3-Hydroxybutanoyl-CoA:NADP+ oxidoreductase (EC 1.1.1.157, 1.1.1.35), encoded by Msil_1012 or Msil_1395 or Msil_1742. KEGG R01976.
- CoA + acetoacetyl-CoA(4-) <=> 2 acetyl-CoA(4-) in the intracellular. Acetyl-CoA:acetyl-CoA C-acetyltransferase (EC 2.3.1.16, 2.3.1.9), encoded by Msil_2996. KEGG R00238.
- CoA + 3-oxoadipyl-CoA(5-) <=> acetyl-CoA(4-) + succinyl-CoA(5-) in the intracellular. Succinyl-CoA:acetyl-CoA C-acyltransferase (EC 2.3.1.-, 2.3.1.16, 2.3.1.174), encoded by Msil_1743. KEGG R00829.
- H(+) + NADH(2-) + acetyl-CoA(4-) <=> CoA + acetaldehyde + NAD(+) in the intracellular. acetaldehyde:NAD+ oxidoreductase (CoA-acetylating) (EC 1.2.1.10), encoded by Msil_1478 or MetaCyc_GCND_1506_MONOMER or MetaCyc_GCND_1735_MONOMER or MetaCyc_GCND_2386_MONOMER or MetaCyc_GCND_3484_MONOMER or MetaCyc_GCND_3936_MONOMER. KEGG R00228.
- pyruvate + acetaldehyde <=> 4-hydroxy-2-oxopentanoate in the intracellular. 4-hydroxy-2-oxopentanoate pyruvate-lyase (acetaldehyde-forming) (EC 4.1.3.39), encoded by Msil_1479 or MetaCyc_GCND_1507_MONOMER. KEGG R00750.
- H2O + 2-Hydroxy-2,4-pentadienoate <=> 4-hydroxy-2-oxopentanoate in the intracellular. R02601 (EC 4.2.1.-, 4.2.1.80), encoded by MetaCyc_GCND_1505_MONOMER. KEGG R02601.
- H(+) + NADH(2-) + benzene + dioxygen <=> cis-1,2-dihydrobenzene-1,2-diol + NAD(+) in the intracellular. benzene,NADH:oxygene 1,2-oxidoreductase (EC 1.14.12.3), encoded by Msil_0457 or Msil_1467 or Msil_1470. KEGG R03543.
- 2-Hydroxymuconate semialdehyde + H2O + NAD(+) <=> H(+) + NADH(2-) + (3E)-2-oxohex-3-enedioate in the intracellular. 2-Hydroxymuconate semialdehyde:NAD+ 6-oxidoreductase (EC 1.2.1.-, 1.2.1.32, 1.2.1.85), encoded by Msil_1476 or MetaCyc_GCND_1504_MONOMER. KEGG R02762.
- (3E)-2-oxohex-3-enedioate <=> (3E)-2-oxohex-3-enedioate in the intracellular. R03966 (EC 5.3.2.-, 5.3.2.6), encoded by Msil_1419 or Msil_1481 or MetaCyc_GCND_1444_MONOMER or MetaCyc_GCND_1509_MONOMER or MetaCyc_GCND_1851_MONOMER or MetaCyc_GCND_3263_MONOMER. KEGG R03966.
- H(+) + (3E)-2-oxohex-3-enedioate <=> CO(2) + 2-Hydroxy-2,4-pentadienoate in the intracellular. 4-Oxalocrotonate carboxy-lyase (EC 4.1.1.77), encoded by Msil_1480 or MetaCyc_GCND_1505_MONOMER or MetaCyc_GCND_1508_MONOMER. KEGG R02602.
- 2-Hydroxymuconate semialdehyde + H2O <=> H(+) + formate + 2-Hydroxy-2,4-pentadienoate in the intracellular. 2-hydroxymuconate-semialdehyde formylhydrolase (EC 3.7.1.9), encoded by MetaCyc_GCND_1492_MONOMER. KEGG R02604.
- H(+) + 2,3-dihydroxybenzoate <=> CO(2) + catechol in the intracellular. 2,3-dihydroxybenzoate carboxy-lyase (EC 4.1.1.46), encoded by Msil_3500. KEGG R00821.
- H(+) + 2-Hydroxymuconate semialdehyde <=> H(+) + catechol + dioxygen in the intracellular. Catechol:oxygen 2,3-oxidoreductase (decyclizing) (EC 1.13.11.2), encoded by Msil_1474 or MetaCyc_GCND_1502_MONOMER. KEGG R00816.
- H2O + 2,3-dihydroxybenzenesulfonate + dioxygen <=> 2 H(+) + (3E)-2-oxohex-3-enedioate + HSO(3)(-) in the intracellular. 2,3-dihydroxybenzenesulfonate 2,3-dioxygenase (EC 1.13.11.2), encoded by Msil_1474 or MetaCyc_GCND_1502_MONOMER. KEGG R07795.

Genes: Msil_0903, Msil_1395, MetaCyc_GCND_924_MONOMER, Msil_2996, Msil_1479, MetaCyc_GCND_1507_MONOMER, Msil_0457, Msil_1467, Msil_1470, Msil_1012, Msil_1742, Msil_1743, Msil_1474, MetaCyc_GCND_1502_MONOMER, Msil_1419, Msil_1481, MetaCyc_GCND_1444_MONOMER, MetaCyc_GCND_1509_MONOMER, MetaCyc_GCND_1851_MONOMER, MetaCyc_GCND_3263_MONOMER, Msil_1476, MetaCyc_GCND_1504_MONOMER, Msil_1480, MetaCyc_GCND_1505_MONOMER, MetaCyc_GCND_1508_MONOMER, Msil_3500, Msil_1478, MetaCyc_GCND_1506_MONOMER, MetaCyc_GCND_1735_MONOMER, MetaCyc_GCND_2386_MONOMER, MetaCyc_GCND_3484_MONOMER, MetaCyc_GCND_3936_MONOMER, MetaCyc_GCND_1492_MONOMER